# Cardiolipin Biosynthesis CL(i-12:0/a-15:0/a-17:0/a-13:0) (SMP0049822, PW050730)

Organism: Homo sapiens
Category: Disease

## Description
Cardiolipin (CL) is an important component of the inner mitochondrial membrane where it constitutes about 20% of the total lipid composition. It is essential for the optimal function of numerous enzymes that are involved in mitochondrial energy metabolism. (Wikipedia) Cardiolipin biosynthesis occurs mainly in the mitochondria, but there also exists an alternative synthesis route for CDP-diacylglycerol that takes place in the endoplasmic reticulum. This second route may supplement this pathway. All membrane-localized enzymes are coloured dark green in the image. First, dihydroxyacetone phosphate (or glycerone phosphate) from glycolysis is used by the cytosolic enzyme glycerol-3-phosphate dehydrogenase [NAD(+)] to synthesize sn-glycerol 3-phosphate. Second, the mitochondrial outer membrane enzyme glycerol-3-phosphate acyltransferase esterifies an acyl-group to the sn-1 position of sn-glycerol 3-phosphate to form 1-acyl-sn-glycerol 3-phosphate (lysophosphatidic acid or LPA). Third, the enzyme 1-acyl-sn-glycerol-3-phosphate acyltransferase converts LPA into phosphatidic acid (PA or 1,2-diacyl-sn-glycerol 3-phosphate) by esterifying an acyl-group to the sn-2 position of the glycerol backbone. PA is then transferred to the inner mitochondrial membrane to continue cardiolipin synthesis. Fourth, magnesium-dependent phosphatidate cytidylyltransferase catalyzes the conversion of PA into CDP-diacylglycerol. Fifth, CDP-diacylglycerol--glycerol-3-phosphate 3-phosphatidyltransferase synthesizes phosphatidylglycerophosphate (PGP). Sixth, phosphatidylglycerophosphatase and protein-tyrosine phosphatase dephosphorylates PGP to form phosphatidylglycerol (PG). Last, cardiolipin synthase catalyzes the synthesis of cardiolipin by transferring a phosphatidyl group from a second CDP-diacylglycerol to PG. It requires a divalent metal cation cofactor. Newly synthesized cardiolipins undergo remodeling, a process carried out by the enzyme tafazzin. A mutated tafazzin gene disrupts this post-synthetic remodeling and causes Barth syndrome (BTHS), an X-linked human disease (PMID: 16973164). BTHS patients seem to lack acyl specificity and consequently, many potential cardiolipin species can exist (PMID: 16226238).

## Steps
1. NADH + Dihydroxyacetone phosphate + Hydrogen Ion => NAD + Glycerol 3-phosphate; catalyst: Glycerol-3-phosphate dehydrogenase [NAD(+)], cytoplasmic (GPD1)
2. Isododecanoyl-CoA + Glycerol 3-phosphate => Coenzyme A + LPA(i-12:0/0:0); catalyst: Glycerol-3-phosphate acyltransferase 1, mitochondrial (GPAM)
3. LPA(i-12:0/0:0) + Anteisopentadecanoyl-CoA => Coenzyme A + PA(i-12:0/a-15:0); catalyst: 1-acyl-sn-glycerol-3-phosphate acyltransferase epsilon (AGPAT5)
4. Cytidine triphosphate + PA(i-12:0/a-15:0) => CDP-DG(i-12:0/a-15:0) + Pyrophosphate; catalyst: Phosphatidate cytidylyltransferase 2 (CDS2); EC 2.7.7.41
5. CDP-DG(i-12:0/a-15:0) + Glycerol 3-phosphate => Cytidine monophosphate + PGP(i-12:0/a-15:0); catalyst: CDP-diacylglycerol--glycerol-3-phosphate 3-phosphatidyltransferase, mitochondrial (PGS1); EC 2.7.8.5
6. Water + PGP(i-12:0/a-15:0) => PG(i-12:0/a-15:0) + Phosphate; catalyst: Phosphatidylglycerophosphatase and protein-tyrosine phosphatase 1 (PTPMT1)
7. CDP-DG(a-17:0/a-13:0) + PG(i-12:0/a-15:0) => Cytidine monophosphate + CL(i-12:0/a-15:0/a-17:0/a-13:0); catalyst: Cardiolipin synthase (CRLS1)

## Linked pathways
Glycolysis via Dihydroxyacetone phosphate

## Proteins
Phosphatidate cytidylyltransferase 2 (CDS2, O95674); Cardiolipin synthase (CRLS1, Q9UJA2); CDP-diacylglycerol--glycerol-3-phosphate 3-phosphatidyltransferase, mitochondrial (PGS1, Q32NB8); Glycerol-3-phosphate acyltransferase 1, mitochondrial (GPAM, Q9HCL2); Glycerol-3-phosphate dehydrogenase [NAD(+)], cytoplasmic (GPD1, P21695); Phosphatidylglycerophosphatase and protein-tyrosine phosphatase 1 (PTPMT1, Q8WUK0); 1-acyl-sn-glycerol-3-phosphate acyltransferase epsilon (AGPAT5, Q9NUQ2)

## Metabolites
Anteisopentadecanoyl-CoA; CDP-DG(a-17:0/a-13:0); CDP-DG(i-12:0/a-15:0); CL(i-12:0/a-15:0/a-17:0/a-13:0); Coenzyme A; Cytidine monophosphate; Cytidine triphosphate; Dihydroxyacetone phosphate; Glycerol 3-phosphate; Hydrogen Ion; Isododecanoyl-CoA; LPA(i-12:0/0:0); NAD; NADH; PA(i-12:0/a-15:0); PG(i-12:0/a-15:0); PGP(i-12:0/a-15:0); Phosphate; Pyrophosphate; Water

## References
PMID 16678169, PMID 21173190, PMID 22409430, PMID 18238778, PMID 16460752, PMID 24549054, PMID 7772607, PMID 14702039, PMID 17974005